AGORA2 Escherichia coli KTE220: Others
Organism: Escherichia coli KTE220
6 reactions and 8 genes.

- L-Carnitinyl-CoA <-> crotonobetainyl-CoA + Water in the cytosol. Carnityl-CoA dehydratse (EC 4.2.1.149), encoded by A17E_RS01330 or WP_000004399.1.
- 2,3-Dihydroxybenzoate + ATP + proton -> (2,3-Dihydroxybenzoyl)adenylate + Diphosphate in the cytosol. 2,3-dihydroxybenzoate adenylate synthase (EC 2.7.7.58), encoded by A17E_RS21835.
- L-Arginyl-Protein + Water + proton <-> Ammonium + Protein L-citrulline in the cytosol. Protein arginine iminohydrolase, encoded by A17E_RS22115.
- Nicotinamide adenine dinucleotide phosphate + Protein dithiol <-> proton + Nicotinamide adenine dinucleotide phosphate - reduced + Protein disulfide in the cytosol. NADPH protein-disulfide oxidoreductase, encoded by A17E_RS02970.
- ATP + Dephospho-CoA + proton <-> Adenine + 2-(5-triphosphoribosyl)-3-dephospho-CoA in the cytosol. triphosphoribosyl-dephospho-CoA synthase, encoded by A17E_RS11835 or WP_001295473.1.
- Water + Peptide-L-methionine + Oxidized thioredoxin <-> Peptide-L-methionine (R)-S-oxide + Reduced thioredoxin in the cytosol. Peptide-methionine thioredoxin-disulfide S-oxidoreductase, encoded by A17E_RS15745.

Genes: A17E_RS01330, WP_000004399.1, A17E_RS21835, A17E_RS22115, A17E_RS02970, A17E_RS11835, WP_001295473.1, A17E_RS15745